Organism: Homo sapiens
Category: Metabolite Pathway / Metabolic

Description
A triglyceride (TG, triacylglycerol, TAG, or triacylglyceride) is an ester derived from glycerol and three fatty acids. Triglycerides are the main constituents of body fat in humans and other animals, as well as vegetable fat. They are also present in the blood to enable the bidirectional transference of adipose fat and blood glucose from the liver, and are a major component of human skin oils. (Wikipedia) De novo biosynthesis of triglycerides is also known as the phosphatidic acid pathway, and it is mainly associated with the liver and adipose tissue. All membrane-localized enzymes are coloured dark green in the image. First, dihydroxyacetone phosphate (or glycerone phosphate) from glycolysis is used by the cytosolic enzyme glycerol-3-phosphate dehydrogenase [NAD(+)] to synthesize sn-glycerol 3-phosphate. Second, the mitochondrial outer membrane enzyme glycerol-3-phosphate acyltransferase esterifies an acyl-group to the sn-1 position of sn-glycerol 3-phosphate to form 1-acyl-sn-glycerol 3-phosphate (lysophosphatidic acid or LPA). The next three steps are localized to the endoplasmic reticulum membrane. The enzyme 1-acyl-sn-glycerol-3-phosphate acyltransferase converts LPA into phosphatidic acid (1,2-diacyl-sn-glycerol 3-phosphate) by esterifying an acyl-group to the sn-2 position of the glycerol backbone. Next, magnesium-dependent phosphatidate phosphatase catalyzes the conversion of phosphatidic acid into diacylglycerol. Last, the enzyme diacylglycerol O-acyltransferase synthesizes triacylglycerol from diacylglycerol and a fatty acyl-CoA.

Proteins
1-acyl-sn-glycerol-3-phosphate acyltransferase alpha (AGPAT1, Q99943); Diacylglycerol O-acyltransferase 1 (DGAT1, O75907); Glycerol-3-phosphate acyltransferase 1, mitochondrial (GPAM, Q9HCL2); Glycerol-3-phosphate dehydrogenase [NAD(+)], cytoplasmic (GPD1, P21695); Phosphatidate phosphatase LPIN1 (LPIN1, Q14693)

Metabolites
Arachidonyl-CoA; Coenzyme A; DG(18:2(9Z,12Z)/18:0/0:0); Dihydroxyacetone phosphate; Glycerol 3-phosphate; Hydrogen Ion; LPA(18:2(9Z,12Z)/0:0); Linoleoyl-CoA; NAD; NADH; PA(18:2(9Z,12Z)/18:0); Phosphate; Stearoyl-CoA; TG(18:2(9Z,12Z)/18:0/20:4(5Z,8Z,11Z,14Z)); Water

Reactions and transport
1. NADH + Dihydroxyacetone phosphate + Hydrogen Ion => NAD + Glycerol 3-phosphate; catalysed by Glycerol-3-phosphate dehydrogenase [NAD(+)], cytoplasmic (GPD1)
2. Linoleoyl-CoA + Glycerol 3-phosphate => Coenzyme A + LPA(18:2(9Z,12Z)/0:0); catalysed by Glycerol-3-phosphate acyltransferase 1, mitochondrial (GPAM)
3. Stearoyl-CoA + LPA(18:2(9Z,12Z)/0:0) => Coenzyme A + PA(18:2(9Z,12Z)/18:0); catalysed by 1-acyl-sn-glycerol-3-phosphate acyltransferase alpha (AGPAT1)
4. Water + PA(18:2(9Z,12Z)/18:0) => DG(18:2(9Z,12Z)/18:0/0:0) + Phosphate; catalysed by Phosphatidate phosphatase LPIN1 (LPIN1)
5. DG(18:2(9Z,12Z)/18:0/0:0) + Arachidonyl-CoA => TG(18:2(9Z,12Z)/18:0/20:4(5Z,8Z,11Z,14Z)) + Coenzyme A; catalysed by Diacylglycerol O-acyltransferase 1 (DGAT1)

Linked pathways
Glycolysis via Dihydroxyacetone phosphate

References
PMID 18238778, PMID 21873652, PMID 16214399, PMID 8944226, PMID 24549054, PMID 7772607, PMID 14702039, PMID 17974005

Pathway: De Novo Triacylglycerol Biosynthesis TG(18:2(9Z,12Z)/18:0/20:4(5Z,8Z,11Z,14Z)) (SMP0024159, PW025034)